ammonia assimilation cycle III in an organism or community that the file does not name
Subsystem of SRR22360818_bin.16 (ParkinsonLab/Chicken_microbiome), a genome-scale metabolic model of an organism or community that the file does not name. It holds 4 reactions and 2 genes.

reaction | equation | compartment | EC | gene rule | PMID
glutamine synthetase, putative | ATP + NH3 + Undecaprenyl-diphospho-N-acetylmuramoyl-(N-acetylglucosamine)-L-alanyl-D-glutamyl-L-lysyl-D-alanyl-D-alanine => Phosphate + H+ + ADP + Undecaprenyl-diphospho-N-acetylmuramoyl-(N-acetylglucosamine)-L-alanyl-D-glutaminyl-L-lysyl-D-alanyl-D-alanine | cytosol | 6.3.1.2 | k141_8556_2624_1401 | -
glutamine synthetase, putative | ATP + NH3 + Undecaprenyl-diphospho-N-acetylmuramoyl--N-acetylglucosamine-L-ala-D-glu-meso-2-6-diaminopimeloyl-D-ala-D-ala => Phosphate + H+ + ADP + Undecaprenyl-diphospho-N-acetylmuramoyl-(N-acetylglucosamine)-L-alanyl-D-glutaminyl-meso-2,6-diaminopimeloyl-D-alanyl-D-alanine | cytosol | 6.3.1.2 | k141_8556_2624_1401 | -
L-Glutamate:ammonia ligase (ADP-forming) | ATP + NH3 + L-Glutamate => Phosphate + H+ + ADP + L-Glutamine | cytosol | 6.3.1.2 | k141_8556_2624_1401 | -
L-Glutamine amidohydrolase | H2O + L-Glutamine => NH3 + L-Glutamate | cytosol | 6.3.5.4 | k141_10318_2636_1188 | -